# 2-Oxocarboxylic acid metabolism - Marinobacter sp. Arc7-DN-1
KEGG pathway mara01210
Organism: Marinobacter sp. Arc7-DN-1 (Prokaryotes > Bacteria > other Gammaproteobacteria > Marinobacter)
The steps and any description are KEGG's general ones. This genome's genes are matched to them by orthology.
Class: Pathway map

[Valine/isoleucine biosynthesis, pyruvate => valine / 2-oxobutanoate => isoleucine (module M00019, complete in this genome)]
1. Pyruvate => (S)-2-Acetolactate. (S)-2-Acetolactate + CO2 <=> 2 Pyruvate (R00226, EC 2.2.1.6). Catalysed by acetolactate synthase I/II/III large subunit: D0851_09685, D0851_16445, D0851_18375, D0851_18545; acetolactate synthase I/III small subunit: D0851_16450; acetolactate synthase II small subunit: D0851_18540.
2. (S)-2-Acetolactate <=> 3-Hydroxy-3-methyl-2-oxobutanoic acid (R05071, EC 1.1.1.86). Catalysed by ketol-acid reductoisomerase: D0851_16455.
3. 3-Hydroxy-3-methyl-2-oxobutanoic acid => (R)-2,3-Dihydroxy-3-methylbutanoate. (R)-2,3-Dihydroxy-3-methylbutanoate + NADP+ <=> 3-Hydroxy-3-methyl-2-oxobutanoic acid + NADPH + H+ (R04440, EC 1.1.1.86). Catalysed by ketol-acid reductoisomerase: D0851_16455.
Alternative to steps 2-3: (S)-2-Acetolactate => (R)-2,3-Dihydroxy-3-methylbutanoate. (R)-2,3-Dihydroxy-3-methylbutanoate + NADP+ <=> (S)-2-Acetolactate + NADPH + H+ (R04439, EC 1.1.1.86). Catalysed by ketol-acid reductoisomerase: D0851_16455.
4. (R)-2,3-Dihydroxy-3-methylbutanoate => 3-Methyl-2-oxobutanoic acid. (R)-2,3-Dihydroxy-3-methylbutanoate <=> 3-Methyl-2-oxobutanoic acid + H2O (R04441, EC 4.2.1.9). Catalysed by dihydroxy-acid dehydratase: ilvD (D0851_10805), D0851_17040.
5. 3-Methyl-2-oxobutanoic acid <=> L-Valine. L-Valine + 2-Oxoglutarate <=> 3-Methyl-2-oxobutanoic acid + L-Glutamate (R01214, EC 2.6.1.42). Catalysed by branched-chain amino acid aminotransferase: D0851_15965.
6. New starting compound: 2-Oxobutanoate => (S)-2-Aceto-2-hydroxybutanoate. Pyruvate + 2-Oxobutanoate <=> (S)-2-Aceto-2-hydroxybutanoate + CO2 (R08648, EC 2.2.1.6). Catalysed by acetolactate synthase I/II/III large subunit: D0851_09685, D0851_16445, D0851_18375, D0851_18545; acetolactate synthase I/III small subunit: D0851_16450; acetolactate synthase II small subunit: D0851_18540.
7. (S)-2-Aceto-2-hydroxybutanoate <=> (R)-3-Hydroxy-3-methyl-2-oxopentanoate (R05069, EC 1.1.1.86). Catalysed by ketol-acid reductoisomerase: D0851_16455.
8. (R)-3-Hydroxy-3-methyl-2-oxopentanoate => (R)-2,3-Dihydroxy-3-methylpentanoate. (R)-2,3-Dihydroxy-3-methylpentanoate + NADP+ <=> (R)-3-Hydroxy-3-methyl-2-oxopentanoate + NADPH + H+ (R05068, EC 1.1.1.86). Catalysed by ketol-acid reductoisomerase: D0851_16455.
9. (R)-2,3-Dihydroxy-3-methylpentanoate => (S)-3-Methyl-2-oxopentanoic acid. (R)-2,3-Dihydroxy-3-methylpentanoate <=> (S)-3-Methyl-2-oxopentanoic acid + H2O (R05070, EC 4.2.1.9). Catalysed by dihydroxy-acid dehydratase: ilvD, D0851_17040.
10. (S)-3-Methyl-2-oxopentanoic acid <=> L-Isoleucine. L-Isoleucine + 2-Oxoglutarate <=> (S)-3-Methyl-2-oxopentanoic acid + L-Glutamate (R02199, EC 2.6.1.42). Catalysed by branched-chain amino acid aminotransferase: D0851_15965.

[Citrate cycle, first carbon oxidation, oxaloacetate => 2-oxoglutarate (module M00010, complete in this genome)]
1. Oxaloacetate + Acetyl-CoA => Citrate. Citrate + CoA <=> Acetyl-CoA + H2O + Oxaloacetate (R00351, EC 2.3.3.1, 2.3.3.5). Catalysed by citrate synthase: gltA (D0851_00935); 2-methylcitrate synthase: D0851_03265.
2. Citrate => Isocitrate. Citrate <=> cis-Aconitate + H2O (R01325, EC 4.2.1.3). Catalysed by aconitate hydratase 2 / 2-methylisocitrate dehydratase: D0851_04205; aconitate hydratase A / 2-methylisocitrate dehydratase: acnA (D0851_11170). Then: Isocitrate <=> cis-Aconitate + H2O (R01900, EC 4.2.1.3). Catalysed by aconitate hydratase 2 / 2-methylisocitrate dehydratase: D0851_04205; aconitate hydratase A / 2-methylisocitrate dehydratase: acnA. Alternatively: Citrate <=> Isocitrate (R01324, EC 4.2.1.3). Catalysed by aconitate hydratase 2 / 2-methylisocitrate dehydratase: D0851_04205; aconitate hydratase A / 2-methylisocitrate dehydratase: acnA.
3. Isocitrate => 2-Oxoglutarate. Isocitrate + NADP+ <=> Oxalosuccinate + NADPH + H+ (R01899, EC 1.1.1.42). Catalysed by isocitrate dehydrogenase: D0851_12115. Then: Oxalosuccinate <=> 2-Oxoglutarate + CO2 (R00268, EC 1.1.1.42). Catalysed by isocitrate dehydrogenase: D0851_12115. Alternatively: Isocitrate + NADP+ <=> 2-Oxoglutarate + CO2 + NADPH + H+ (R00267, EC 1.1.1.42). Catalysed by isocitrate dehydrogenase: D0851_12115.

[Leucine biosynthesis, 2-oxoisovalerate => 2-oxoisocaproate (module M00432, complete in this genome)]
1. 3-Methyl-2-oxobutanoic acid + Acetyl-CoA => alpha-Isopropylmalate. alpha-Isopropylmalate + CoA <=> Acetyl-CoA + 3-Methyl-2-oxobutanoic acid + H2O (R01213, EC 2.3.3.13). Catalysed by 2-isopropylmalate synthase: leuA (D0851_03565), D0851_16505.
2. alpha-Isopropylmalate => (2R,3S)-3-Isopropylmalate. alpha-Isopropylmalate <=> 2-Isopropylmaleate + H2O (R03968, EC 4.2.1.33). Catalysed by 3-isopropylmalate/(R)-2-methylmalate dehydratase large subunit: leuC (D0851_02675); 3-isopropylmalate/(R)-2-methylmalate dehydratase small subunit: leuD (D0851_02670). Then: (2R,3S)-3-Isopropylmalate <=> 2-Isopropylmaleate + H2O (R04001, EC 4.2.1.33). Catalysed by 3-isopropylmalate/(R)-2-methylmalate dehydratase large subunit: leuC; 3-isopropylmalate/(R)-2-methylmalate dehydratase small subunit: leuD.
3. (2R,3S)-3-Isopropylmalate => 4-Methyl-2-oxopentanoate. (2R,3S)-3-Isopropylmalate + NAD+ <=> (2S)-2-Isopropyl-3-oxosuccinate + NADH + H+ (R04426, EC 1.1.1.85). Catalysed by 3-isopropylmalate dehydrogenase: leuB (D0851_02665). Then: 4-Methyl-2-oxopentanoate + CO2 <=> (2S)-2-Isopropyl-3-oxosuccinate (R01652). Non-enzymatic.

[Ectoine biosynthesis, aspartate => ectoine (module M00033, complete in this genome)]
1. L-Aspartate => 4-Phospho-L-aspartate. ATP + L-Aspartate <=> ADP + 4-Phospho-L-aspartate (R00480, EC 2.7.2.4). Catalysed by aspartate kinase: D0851_11650, D0851_20025.
2. 4-Phospho-L-aspartate => L-Aspartate 4-semialdehyde. L-Aspartate 4-semialdehyde + Orthophosphate + NADP+ <=> 4-Phospho-L-aspartate + NADPH + H+ (R02291, EC 1.2.1.11). Catalysed by aspartate-semialdehyde dehydrogenase: asd (D0851_02660).
3. L-Aspartate 4-semialdehyde => L-2,4-Diaminobutanoate. L-Glutamate + L-Aspartate 4-semialdehyde <=> 2-Oxoglutarate + L-2,4-Diaminobutanoate (R06977, EC 2.6.1.76). Catalysed by diaminobutyrate-2-oxoglutarate transaminase: ectB (D0851_11655).
4. L-2,4-Diaminobutanoate => N(gamma)-Acetyldiaminobutyrate. L-2,4-Diaminobutanoate + Acetyl-CoA <=> N(gamma)-Acetyldiaminobutyrate + CoA (R06978, EC 2.3.1.178). Catalysed by L-2,4-diaminobutyric acid acetyltransferase: ectA (D0851_11660).
5. N(gamma)-Acetyldiaminobutyrate => Ectoine. N(gamma)-Acetyldiaminobutyrate <=> H2O + Ectoine (R06979, EC 4.2.1.108). Catalysed by L-ectoine synthase: D0851_12170.

[Pyruvate oxidation, pyruvate => acetyl-CoA (module M00307, complete in this genome)]
1. Pyruvate + Thiamin diphosphate => 2-(alpha-Hydroxyethyl)thiamine diphosphate. Pyruvate + Thiamin diphosphate <=> 2-(alpha-Hydroxyethyl)thiamine diphosphate + CO2 (R00014, EC 1.2.4.1, 2.2.1.6). Catalysed by pyruvate dehydrogenase E1 component: aceE (D0851_09225); acetolactate synthase I/II/III large subunit: D0851_09685, D0851_16445, D0851_18375, D0851_18545; acetolactate synthase I/III small subunit: D0851_16450; acetolactate synthase II small subunit: D0851_18540.
2. 2-(alpha-Hydroxyethyl)thiamine diphosphate + Enzyme N6-(lipoyl)lysine <=> [Dihydrolipoyllysine-residue acetyltransferase] S-acetyldihydrolipoyllysine + Thiamin diphosphate (R03270, EC 1.2.4.1). Catalysed by pyruvate dehydrogenase E1 component: aceE.
3. [Dihydrolipoyllysine-residue acetyltransferase] S-acetyldihydrolipoyllysine => Acetyl-CoA + Enzyme N6-(dihydrolipoyl)lysine. Acetyl-CoA + Enzyme N6-(dihydrolipoyl)lysine <=> CoA + [Dihydrolipoyllysine-residue acetyltransferase] S-acetyldihydrolipoyllysine (R02569, EC 2.3.1.12). Catalysed by pyruvate dehydrogenase E2 component (dihydrolipoyllysine-residue acetyltransferase): aceF (D0851_09220).
Alternative to steps 1-3: Pyruvate => Acetyl-CoA. Pyruvate + CoA + NAD+ <=> Acetyl-CoA + CO2 + NADH + H+ (R00209, EC 1.2.1.104). Catalysed by pyruvate dehydrogenase E1 component: aceE; dihydrolipoyl dehydrogenase: lpdA (D0851_00970), D0851_10290; pyruvate dehydrogenase E2 component (dihydrolipoyllysine-residue acetyltransferase): aceF. Alternatively: 2 Reduced ferredoxin + Acetyl-CoA + CO2 + 2 H+ <=> 2 Oxidized ferredoxin + Pyruvate + CoA (R01196, EC 1.2.7.1). Catalysed by pyruvate-ferredoxin/flavodoxin oxidoreductase: nifJ (D0851_10950), nifJ (D0851_18405). Alternatively: Pyruvate + CoA + Oxidized flavodoxin <=> Acetyl-CoA + CO2 + Reduced flavodoxin (R10866, EC 1.2.8.1). Catalysed by pyruvate-ferredoxin/flavodoxin oxidoreductase: nifJ.
4. Enzyme N6-(dihydrolipoyl)lysine => Enzyme N6-(lipoyl)lysine. Enzyme N6-(dihydrolipoyl)lysine + NAD+ <=> Enzyme N6-(lipoyl)lysine + NADH + H+ (R07618, EC 1.8.1.4). Catalysed by dihydrolipoyl dehydrogenase: lpdA, D0851_10290.

[Ornithine biosynthesis, glutamate => ornithine (module M00028, partly present)]
1. L-Glutamate => N-Acetyl-L-glutamate. Acetyl-CoA + L-Glutamate <=> CoA + N-Acetyl-L-glutamate (R00259, EC 2.3.1.1). Catalysed by glutamate N-acetyltransferase / amino-acid N-acetyltransferase: argJ (D0851_16690); amino-acid N-acetyltransferase: D0851_10575.
2. N-Acetyl-L-glutamate => N-Acetyl-L-glutamate 5-phosphate. ATP + N-Acetyl-L-glutamate <=> ADP + N-Acetyl-L-glutamate 5-phosphate (R02649, EC 2.7.2.8). Catalysed by acetylglutamate kinase: argB (D0851_10590).
3. N-Acetyl-L-glutamate 5-phosphate => N-Acetyl-L-glutamate 5-semialdehyde. N-Acetyl-L-glutamate 5-semialdehyde + Orthophosphate + NADP+ <=> N-Acetyl-L-glutamate 5-phosphate + NADPH + H+ (R03443, EC 1.2.1.38). Catalysed by N-acetyl-gamma-glutamyl-phosphate reductase: D0851_15475.
4. N-Acetyl-L-glutamate 5-semialdehyde => N-Acetylornithine. Reaction R02283. No gene is listed for this step.
5. N-Acetylornithine => L-Ornithine. N-Acetylornithine + H2O <=> Acetate + L-Ornithine (R00669, EC 3.5.1.16). Catalysed by acetylornithine deacetylase: D0851_10580. Alternatively: N-Acetylornithine + L-Glutamate <=> L-Ornithine + N-Acetyl-L-glutamate (R02282, EC 2.3.1.35). Catalysed by glutamate N-acetyltransferase / amino-acid N-acetyltransferase: argJ.

[Isoleucine biosynthesis, pyruvate => 2-oxobutanoate (module M00535, partly present)]
1. Pyruvate => (R)-2-Methylmalate. Reaction R07399. No gene is listed for this step.
2. (R)-2-Methylmalate => 2-Methylmaleate. (R)-2-Methylmalate <=> 2-Methylmaleate + H2O (R03896, EC 4.2.1.35). Catalysed by 3-isopropylmalate/(R)-2-methylmalate dehydratase large subunit: leuC; 3-isopropylmalate/(R)-2-methylmalate dehydratase small subunit: leuD.
3. 2-Methylmaleate => D-erythro-3-Methylmalate. 2-Methylmaleate + H2O <=> D-erythro-3-Methylmalate (R03898, EC 4.2.1.35). Catalysed by 3-isopropylmalate/(R)-2-methylmalate dehydratase large subunit: leuC; 3-isopropylmalate/(R)-2-methylmalate dehydratase small subunit: leuD.
4. D-erythro-3-Methylmalate => 2-Oxobutanoate. 2-Oxobutanoate + CO2 + NADH + H+ <=> D-erythro-3-Methylmalate + NAD+ (R00994, EC 1.1.1.85). Catalysed by 3-isopropylmalate dehydrogenase: leuB.

[Further reactions]
2-Oxoglutarate <=> L-Glutamate. L-Alanine + 2-Oxoglutarate <=> Pyruvate + L-Glutamate (R00258, EC 2.6.1.2). Catalysed by alanine-synthesizing transaminase: D0851_03760.
Links 2-Oxoglutarate + L-Phenylalanine and L-Glutamate + Phenylpyruvate. L-Phenylalanine + 2-Oxoglutarate <=> Phenylpyruvate + L-Glutamate (R00694, EC 2.6.1.1). Catalysed by aspartate aminotransferase: D0851_00300, D0851_10370.
Links 2-Oxoglutarate + L-Tyrosine and L-Glutamate + 3-(4-Hydroxyphenyl)pyruvate. L-Tyrosine + 2-Oxoglutarate <=> 3-(4-Hydroxyphenyl)pyruvate + L-Glutamate (R00734, EC 2.6.1.1). Catalysed by aspartate aminotransferase: D0851_00300, D0851_10370.
2-Oxoglutarate => Succinyl-CoA. 2-Oxoglutarate + CoA + NAD+ <=> Succinyl-CoA + CO2 + NADH + H+ (R08549, EC 1.2.1.105). Catalysed by 2-oxoglutarate dehydrogenase E1 component: D0851_00960; dihydrolipoyl dehydrogenase: lpdA, D0851_10290; 2-oxoglutarate dehydrogenase E2 component (dihydrolipoamide succinyltransferase): D0851_00965.
2-Oxoadipate => Glutaryl-CoA. 2-Oxoadipate + CoA + NAD+ <=> Glutaryl-CoA + CO2 + NADH + H+ (R01933, EC 1.2.1.-). Catalysed by dihydrolipoyl dehydrogenase: lpdA, D0851_10290; 2-oxoglutarate dehydrogenase E2 component (dihydrolipoamide succinyltransferase): D0851_00965.
3-Methyl-2-oxobutanoic acid => 2-Methylpropanoyl-CoA. 3-Methyl-2-oxobutanoic acid + CoA + NAD+ <=> 2-Methylpropanoyl-CoA + CO2 + NADH + H+ (R01210, EC 1.2.1.25). Catalysed by 2-oxoisovalerate dehydrogenase E1 component subunit alpha: D0851_14710; 2-oxoisovalerate dehydrogenase E1 component subunit beta: D0851_14705; dihydrolipoyl dehydrogenase: lpdA, D0851_10290; 2-oxoisovalerate dehydrogenase E2 component (dihydrolipoyl transacylase): D0851_14700.
2-Oxobutanoate <=> (S)-2-Aminobutanoate. (S)-2-Aminobutanoate + 2-Oxoglutarate <=> 2-Oxobutanoate + L-Glutamate (R10991, EC 2.6.1.42). Catalysed by branched-chain amino acid aminotransferase: D0851_15965.
(S)-3-Methyl-2-oxopentanoic acid => (S)-2-Methylbutanoyl-CoA. (S)-3-Methyl-2-oxopentanoic acid + CoA + NAD+ <=> (S)-2-Methylbutanoyl-CoA + CO2 + NADH + H+ (R03171, EC 1.2.1.25). Catalysed by 2-oxoisovalerate dehydrogenase E1 component subunit alpha: D0851_14710; 2-oxoisovalerate dehydrogenase E1 component subunit beta: D0851_14705; dihydrolipoyl dehydrogenase: lpdA, D0851_10290; 2-oxoisovalerate dehydrogenase E2 component (dihydrolipoyl transacylase): D0851_14700.
Oxaloacetate <=> L-Aspartate. L-Aspartate + 2-Oxoglutarate <=> Oxaloacetate + L-Glutamate (R00355, EC 2.6.1.1). Catalysed by aspartate aminotransferase: D0851_00300, D0851_10370.
alpha-Isopropylmalate => (2R,3S)-3-Isopropylmalate. (2R,3S)-3-Isopropylmalate <=> alpha-Isopropylmalate (R10170, EC 4.2.1.33). Catalysed by 3-isopropylmalate/(R)-2-methylmalate dehydratase large subunit: leuC; 3-isopropylmalate/(R)-2-methylmalate dehydratase small subunit: leuD.
(2R,3S)-3-Isopropylmalate => 4-Methyl-2-oxopentanoate. (2R,3S)-3-Isopropylmalate + NAD+ <=> 4-Methyl-2-oxopentanoate + CO2 + NADH + H+ (R10052, EC 1.1.1.85). Catalysed by 3-isopropylmalate dehydrogenase: leuB.
4-Methyl-2-oxopentanoate <=> L-Leucine. L-Leucine + 2-Oxoglutarate <=> 4-Methyl-2-oxopentanoate + L-Glutamate (R01090, EC 2.6.1.42). Catalysed by branched-chain amino acid aminotransferase: D0851_15965.
4-Methyl-2-oxopentanoate => 3-Methylbutanoyl-CoA. 4-Methyl-2-oxopentanoate + CoA + NAD+ <=> 3-Methylbutanoyl-CoA + CO2 + NADH + H+ (R01651, EC 1.2.1.25). Catalysed by 2-oxoisovalerate dehydrogenase E1 component subunit alpha: D0851_14710; 2-oxoisovalerate dehydrogenase E1 component subunit beta: D0851_14705; dihydrolipoyl dehydrogenase: lpdA, D0851_10290; 2-oxoisovalerate dehydrogenase E2 component (dihydrolipoyl transacylase): D0851_14700.
2-(2'-Methylthio)ethylmalic acid <=> 3-(2'-Methylthio)ethylmalic acid (R08620, EC 4.2.1.170). Catalysed by 3-isopropylmalate/(R)-2-methylmalate dehydratase large subunit: leuC.
Links 2-Oxo-5-methylthiopentanoic acid and Homomethionine. 2-Oxo-5-methylthiopentanoic acid + L-Amino acid <=> Homomethionine + 2-Oxo acid (R08622, EC 2.6.1.-). Catalysed by branched-chain amino acid aminotransferase: D0851_15965.
2-(3'-Methylthio)propylmalic acid <=> 3-(3'-Methylthio)propylmalic acid (R08624, EC 4.2.1.170). Catalysed by 3-isopropylmalate/(R)-2-methylmalate dehydratase large subunit: leuC.
Links 2-Oxo-6-methylthiohexanoic acid and Dihomomethionine. 2-Oxo-6-methylthiohexanoic acid + L-Amino acid <=> Dihomomethionine + 2-Oxo acid (R08626, EC 2.6.1.-). Catalysed by branched-chain amino acid aminotransferase: D0851_15965.
2-(4'-Methylthio)butylmalic acid <=> 3-(4'-Methylthio)butylmalic acid (R08628, EC 4.2.1.170). Catalysed by 3-isopropylmalate/(R)-2-methylmalate dehydratase large subunit: leuC.
2-(5'-Methylthio)pentylmalic acid <=> 3-(5'-Methylthio)pentylmalic acid (R08634, EC 4.2.1.170). Catalysed by 3-isopropylmalate/(R)-2-methylmalate dehydratase large subunit: leuC.
2-(6'-Methylthio)hexylmalic acid <=> 3-(6'-Methylthio)hexylmalic acid (R08641, EC 4.2.1.170). Catalysed by 3-isopropylmalate/(R)-2-methylmalate dehydratase large subunit: leuC.
2-(7'-Methylthio)heptylmalic acid <=> 3-(7'-Methylthio)heptylmalic acid (R08645, EC 4.2.1.170). Catalysed by 3-isopropylmalate/(R)-2-methylmalate dehydratase large subunit: leuC.

[Modules complete in this genome]
Valine/isoleucine biosynthesis, pyruvate => valine / 2-oxobutanoate => isoleucine (M00019)
Ectoine biosynthesis, aspartate => ectoine (M00033)
Citrate cycle, first carbon oxidation, oxaloacetate => 2-oxoglutarate (M00010)
Citrate cycle, second carbon oxidation, 2-oxoglutarate => oxaloacetate (M00011)
Leucine biosynthesis, 2-oxoisovalerate => 2-oxoisocaproate (M00432)
Pyruvate oxidation, pyruvate => acetyl-CoA (M00307)
